AGORA2 Enterococcus faecalis UAA902: Pyrimidine synthesis
Organism: Enterococcus faecalis UAA902
22 reactions and 16 genes.

1. Carbamoyl-Phosphate Synthase (Glutamine-Hydrolysing), EC 6.3.5.5
   2 ATP + L-glutamine + Water + Bicarbonate → 2 ADP + Carbamoyl phosphate + L-glutamate + 2 proton + hydrogenphosphate  (cytosol)
   Genes: 1157371.3.1605_1.peg or 1157371.3.1606_4.peg

2. aspartate carbamoyltransferase, EC 2.1.3.2
   L-aspartate + Carbamoyl phosphate → N-Carbamoyl-L-aspartate + proton + hydrogenphosphate  (cytosol)
   Genes: 1157371.3.1608_5.peg

3. Dihydroorotase, EC 3.5.2.3
   (S)-dihydroorotate + Water ⇌ N-Carbamoyl-L-aspartate + proton  (cytosol)
   Genes: 1157371.3.1607_6.peg

4. CTP Synthase (Glutamine), EC 6.3.4.2
   ATP + L-glutamine + Water + UTP → ADP + CTP + L-glutamate + 2 proton + hydrogenphosphate  (cytosol)
   Genes: 1157371.3.1123_19.peg

5. Fumarate dependent DHORD, EC 1.3.98.1
   (S)-dihydroorotate + Fumarate → Orotate + Succinate  (cytosol)
   Genes: 1157371.3.2106_8.peg or 1157371.3.294_9.peg

6. Orotidine-5-phosphate pyrophosphate phosphoribosyltransferase, EC 2.4.2.10
   Orotate + 5-Phospho-alpha-D-ribose 1-diphosphate → Orotidine 5-phosphate + Diphosphate  (cytosol)
   Genes: 1157371.3.1601_13.peg

7. Orotidine-5-Phosphate Decarboxylase, EC 4.1.1.23
   proton + Orotidine 5-phosphate → Carbon dioxide + UMP  (cytosol)
   Genes: 1157371.3.1602_14.peg

8. Uridine Kinase (ATP:Uridine), EC 2.7.1.213, 2.7.1.48
   ATP + Uridine → ADP + proton + UMP  (cytosol)
   Genes: SCG_RS06515

9. cytidine kinase (dCTP:Cytidine), EC 2.7.1.48
   Cytidine + dCTP → CMP + dCDP + proton  (cytosol)
   Genes: SCG_RS06515

10. cytidine kinase (dUTP:Cytidine), EC 2.7.1.48
   Cytidine + dUTP → CMP + dUDP + proton  (cytosol)
   Genes: SCG_RS06515

11. cytidine kinase (dATP:Cytidine), EC 2.7.1.48
   Cytidine + dATP → CMP + dADP + proton  (cytosol)
   Genes: SCG_RS06515

12. cytidine kinase (dGTP:Cytidine), EC 2.7.1.48
   Cytidine + dGTP → CMP + dGDP + proton  (cytosol)
   Genes: SCG_RS06515

13. cytidine kinase (dTTP:Cytidine), EC 2.7.1.48
   Cytidine + dTTP → CMP + dTDP + proton  (cytosol)
   Genes: SCG_RS06515

14. uridine kinase (GTP:Uridine), EC 2.7.1.48
   GTP + Uridine → GDP + proton + UMP  (cytosol)
   Genes: SCG_RS06515

15. uridine kinase (ITP:Uridine), EC 2.7.1.48
   ITP(3-) + Uridine → proton + IDP(3-) + UMP  (cytosol)
   Genes: SCG_RS06515

16. uridine kinase (UTP:Uridine), EC 2.7.1.48
   Uridine + UTP → proton + UDP + UMP  (cytosol)
   Genes: SCG_RS06515

17. uridine kinase (dCTP:Uridine), EC 2.7.1.48
   dCTP + Uridine → dCDP + proton + UMP  (cytosol)
   Genes: SCG_RS06515

18. uridine kinase (dUTP:Uridine), EC 2.7.1.48
   dUTP + Uridine → dUDP + proton + UMP  (cytosol)
   Genes: SCG_RS06515

19. uridine kinase (dATP:Uridine), EC 2.7.1.48
   dATP + Uridine → dADP + proton + UMP  (cytosol)
   Genes: SCG_RS06515

20. uridine kinase (dGTP:Uridine), EC 2.7.1.48
   dGTP + Uridine → dGDP + proton + UMP  (cytosol)
   Genes: SCG_RS06515

21. uridine kinase (dTTP:Uridine), EC 2.7.1.48
   dTTP + Uridine → dTDP + proton + UMP  (cytosol)
   Genes: SCG_RS06515

22. yUMP synthetase, EC 4.2.1.70
   alpha-D-Ribose 5-phosphate + uracil ⇌ Water + Pseudouridine 5-phosphate  (cytosol)
   Genes: ((SCG_RS15860 or SCG_RS04535) and SCG_RS09755) or (SCG_RS05730 and unknown gene and SCG_RS11500 and SCG_RS10640 and unknown genes

Genes: 1157371.3.1608_5.peg, 1157371.3.1605_1.peg, 1157371.3.1606_4.peg, 1157371.3.1123_19.peg, 1157371.3.2106_8.peg, 1157371.3.294_9.peg, 1157371.3.1607_6.peg, 1157371.3.1602_14.peg, 1157371.3.1601_13.peg, SCG_RS06515, SCG_RS15860, SCG_RS04535, SCG_RS09755, SCG_RS05730, SCG_RS11500, SCG_RS10640